Transport in Libanicoccus massiliensis Marseille P3237
Subsystem of EMBL GEMs Libanicoccus massiliensis Marseille P3237, a genome-scale metabolic model of Libanicoccus massiliensis Marseille P3237. It holds 56 reactions and 55 genes.
The model file names no subsystems; reactions are grouped by the subsystem or pathway that their identifiers have in BiGG, VMH, KEGG or MetaCyc, so a group may be only a fragment of its pathway.

reaction | equation | compartment | EC | gene rule | PMID
2 Phosphoglycolate transport inout via proton symport | H+ [extracellular space] + 2-Phosphoglycolate [extracellular space] <-> 2-Phosphoglycolate [cytosol] + H+ [cytosol] | several | - | - | -
5 Methylthio D ribose transport inout via proton symport | 5-Methylthio-D-ribose [extracellular space] + H+ [extracellular space] <-> 5-Methylthio-D-ribose [cytosol] + H+ [cytosol] | several | - | - | -
L arabinitol transport via passive diffusion | L Arabinitol [extracellular space] <-> L Arabinitol [cytosol] | several | - | - | -
4 aminobenzoate extracellular to cytosol | 4-Aminobenzoate [extracellular space] <-> 4-Aminobenzoate [cytosol] | several | - | - | -
AMP transport inout via proton symport | AMP [extracellular space] + H+ [extracellular space] <-> AMP [cytosol] + H+ [cytosol] | several | - | - | -
Calcium efflux  via ABC system | ATP [cytosol] + Calcium [cytosol] + H2O [cytosol] -> ADP [cytosol] + H+ [cytosol] + Phosphate [cytosol] + Calcium [extracellular space] | several | 3.6.3, 3.6.3.8 | WP_073293719.1 | -
Cadmium transport out via ABC system | ATP [cytosol] + Cadmium [cytosol] + H2O [cytosol] -> ADP [cytosol] + H+ [cytosol] + Phosphate [cytosol] + Cadmium [extracellular space] | several | 3.6.3.46 | WP_073297485.1 | -
Citrate transport via acetate antiport | Acetate [cytosol] + Citrate [extracellular space] -> Citrate [cytosol] + Acetate [extracellular space] | several | - | - | -
CMP transport inout via proton symport | CMP [extracellular space] + H+ [extracellular space] <-> CMP [cytosol] + H+ [cytosol] | several | - | - | -
Cobalt transport via ABC system | ATP [cytosol] + H2O [cytosol] + Co2+ [extracellular space] -> ADP [cytosol] + Co2+ [cytosol] + H+ [cytosol] + Phosphate [cytosol] | several | - | WP_073295696.1 and WP_073297404.1 | -
Copper export via ATPase | ATP [cytosol] + Cu2+ [cytosol] + H2O [cytosol] -> ADP [cytosol] + H+ [cytosol] + Phosphate [cytosol] + Cu2+ [extracellular space] | several | 3.6.3.4 | WP_073294622.1 or WP_073295532.1 | -
Iron (II) transport via ABC system | ATP [cytosol] + H2O [cytosol] + Fe2+ [extracellular space] -> ADP [cytosol] + Fe2+ [cytosol] + H+ [cytosol] + Phosphate [cytosol] | several | - | WP_073294150.1 or (WP_073294150.1 and WP_083580528.1) or (WP_073295974.1 and WP_083580819.1) | -
Iron (III) transport via ABC system | ATP [cytosol] + H2O [cytosol] + Fe3+ [extracellular space] -> ADP [cytosol] + Fe3+ [cytosol] + H+ [cytosol] + Phosphate [cytosol] | several | 3.6.3.30 | WP_073295974.1 and WP_083580819.1 | -
Folate transport via proton simport | H+ [extracellular space] + Folate [extracellular space] <-> H+ [cytosol] + Folate [cytosol] | several | - | - | -
D-fructose transport via PEP:Pyr PTS | Phosphoenolpyruvate [cytosol] + D-Fructose [extracellular space] -> D-Fructose 1-phosphate [cytosol] + Pyruvate [cytosol] | several | - | WP_073295779.1 or (WP_073294104.1 and WP_073295719.1 and WP_073295779.1) or (WP_073293671.1 and WP_073294104.1 and WP_073294440.1 and WP_073295719.1 and WP_073297055.1 and WP_083580774.1) | -
D-galactose transport via ABC system | ATP [cytosol] + H2O [cytosol] + D-Galactose [extracellular space] -> ADP [cytosol] + D-Galactose [cytosol] + H+ [cytosol] + Phosphate [cytosol] | several | 3.6.3.17 | WP_073296178.1 and WP_073296181.1 and WP_073296184.1 | -
D-galacturonate transport via proton symport, reversible | D-Galacturonate [extracellular space] + H+ [extracellular space] <-> D-Galacturonate [cytosol] + H+ [cytosol] | several | - | - | -
D-glucose transport via PEP:Pyr PTS | Phosphoenolpyruvate [cytosol] + D-Glucose [extracellular space] -> D-Glucose 6-phosphate [cytosol] + Pyruvate [cytosol] | several | - | WP_073293584.1 and WP_073294104.1 and WP_073295719.1 | -
D-glucuronate transport via proton symport, reversible | D-Glucuronate [extracellular space] + H+ [extracellular space] <-> D-Glucuronate [cytosol] + H+ [cytosol] | several | - | WP_073293955.1 | -
L-glutamine transport via ABC system | ATP [cytosol] + H2O [cytosol] + L-Glutamine [extracellular space] -> ADP [cytosol] + L-Glutamine [cytosol] + H+ [cytosol] + Phosphate [cytosol] | several | 3.6.3.21 | (WP_073293867.1 and WP_073297090.1 and WP_083580447.1) or (WP_073294557.1 and WP_073295052.1 and WP_073295055.1 and WP_073295061.1) | -
L-glutamate transport via ABC system | ATP [cytosol] + H2O [cytosol] + L-Glutamate [extracellular space] -> ADP [cytosol] + L-Glutamate [cytosol] + H+ [cytosol] + Phosphate [cytosol] | several | 3.6.3.21 | WP_073295857.1 and WP_073295859.1 | -
Glycine betaine transport via proton symport, reversible | Glycine betaine [extracellular space] + H+ [extracellular space] <-> Glycine betaine [cytosol] + H+ [cytosol] | several | - | - | -
Sn-Glycerol 3-phosphate transport via ABC system | ATP [cytosol] + H2O [cytosol] + Glycerol 3-phosphate [extracellular space] -> ADP [cytosol] + Glycerol 3-phosphate [cytosol] + H+ [cytosol] + Phosphate [cytosol] | several | 3.6.3.20 | WP_073295438.1 and WP_073297329.1 and WP_083580673.1 | -
Glycerol transport via uniport (facilitated diffusion) | Glycerol [extracellular space] -> Glycerol [cytosol] | several | - | WP_073297366.1 | -
Hexadecanoate transport via proton symport | H+ [periplasm] + Hexadecanoate (n-C16:0) [periplasm] -> H+ [cytosol] + Hexadecanoate (n-C16:0) [cytosol] | several | - | - | -
Indoleacetaldehyde transport  extracellular | Indole 3 acetaldehyde [cytosol] <-> Indole 3 acetaldehyde [extracellular space] | several | - | - | -
L isoleucine reversible transport via proton symport | H+ [extracellular space] + L-Isoleucine [extracellular space] <-> H+ [cytosol] + L-Isoleucine [cytosol] | several | - | WP_073293378.1 | -
Inositol transport in via proton symport | H+ [extracellular space] + Myo-Inositol [extracellular space] <-> H+ [cytosol] + Myo-Inositol [cytosol] | several | - | - | -
Isethionate transport via ABC system | ATP [cytosol] + H2O [cytosol] + Isethionate [extracellular space] -> ADP [cytosol] + H+ [cytosol] + Phosphate [cytosol] + Isethionate [cytosol] | several | - | - | -
L leucine reversible transport via proton symport | H+ [extracellular space] + L-Leucine [extracellular space] <-> H+ [cytosol] + L-Leucine [cytosol] | several | - | WP_073293378.1 | -
L-leucine transport in via sodium symport | L-Leucine [periplasm] + Sodium [periplasm] <-> L-Leucine [cytosol] + Sodium [cytosol] | several | - | - | -
Malate HNa lactate antiporter | L-Lactate [cytosol] + Sodium [cytosol] + 2 H+ [extracellular space] + L-Malate [extracellular space] -> 2 H+ [cytosol] + L-Malate [cytosol] + L-Lactate [extracellular space] + Sodium [extracellular space] | several | - | WP_073294236.1 | -
L malate reversible transport via proton symport | H+ [extracellular space] + L-Malate [extracellular space] <-> H+ [cytosol] + L-Malate [cytosol] | several | - | - | -
Maltose transport via ABC system | ATP [cytosol] + H2O [cytosol] + Maltose [extracellular space] -> ADP [cytosol] + H+ [cytosol] + Maltose [cytosol] + Phosphate [cytosol] | several | 3.6.3.19 | - | -
MAN1P transport inout via proton symport | H+ [extracellular space] + D-Mannose 1-phosphate [extracellular space] <-> H+ [cytosol] + D-Mannose 1-phosphate [cytosol] | several | - | - | -
D-mannose transport via PEP:Pyr PTS | Phosphoenolpyruvate [cytosol] + D-Mannose [extracellular space] -> D-Mannose 6-phosphate [cytosol] + Pyruvate [cytosol] | several | - | WP_073295579.1 or (WP_073294104.1 and WP_073295579.1 and WP_073295719.1) | -
L-methionine transport via ABC system | ATP [cytosol] + H2O [cytosol] + L-Methionine [extracellular space] -> ADP [cytosol] + H+ [cytosol] + L-Methionine [cytosol] + Phosphate [cytosol] | several | - | WP_073296570.1 and WP_073296572.1 and WP_073296576.1 | -
Magnesium transport in/out via permease (no H+) | Magnesium [extracellular space] -> Magnesium [cytosol] | several | - | WP_073296631.1 | -
Manganese transport in via proton symport | H+ [extracellular space] + Mn2+ [extracellular space] -> H+ [cytosol] + Mn2+ [cytosol] | several | - | WP_073295321.1 or WP_073297550.1 | -
Molybdate transport via ABC system | ATP [cytosol] + H2O [cytosol] + Molybdate [extracellular space] -> ADP [cytosol] + H+ [cytosol] + Molybdate [cytosol] + Phosphate [cytosol] | several | 3.6.3.29 | WP_073295481.1 and WP_073295484.1 and WP_073295486.1 | -
Ammonia ireversible transport (periplasm) | H+ [periplasm] + Ammonium [periplasm] -> H+ [cytosol] + Ammonium [cytosol] | several | - | WP_083580514.1 | -
O-antigen unit (O5) translocase | H+ [periplasm] + Undecaprenyl diphosphate galactose-rhamnose-mannose-abequose-acetyl [cytosol] -> H+ [cytosol] + Undecaprenyl diphosphate galactose-rhamnose-mannose-abequose-acetyl [periplasm] | several | - | - | -
O-antigen unit (O5) translocase | Undecaprenyl diphosphate galactose-rhamnose-mannose-abequose-acetyl [periplasm] -> Undecaprenyl diphosphate galactose-rhamnose-mannose-abequose-acetyl [extracellular space] | several | - | - | -
Octadecanoate transport via proton symport | H+ [periplasm] + Octadecanoate (n-C18:0) [periplasm] -> H+ [cytosol] + Octadecanoate (n-C18:0) [cytosol] | several | - | - | -
Octadecenoate transport via proton symport | H+ [periplasm] + Octadecenoate (n-C18:1) [periplasm] -> H+ [cytosol] + Octadecenoate (n-C18:1) [cytosol] | several | - | - | -
Oxalate transport in via proton symport | H+ [extracellular space] + Oxalate [extracellular space] -> H+ [cytosol] + Oxalate [cytosol] | several | - | - | -
Phosphate transport via ABC system | ATP [cytosol] + H2O [cytosol] + Phosphate [extracellular space] -> ADP [cytosol] + H+ [cytosol] + 2 Phosphate [cytosol] | several | 3.6.3.27 | WP_073295174.1 or (WP_073295452.1 and WP_073295457.1 and WP_083580677.1 and WP_083580814.1) | -
Phosphate transport in/out via three Na+ symporter | 3 Sodium [extracellular space] + Phosphate [extracellular space] -> 3 Sodium [cytosol] + Phosphate [cytosol] | several | - | - | -
Riboflavin transport in via proton symport | H+ [extracellular space] + Riboflavin [extracellular space] -> H+ [cytosol] + Riboflavin [cytosol] | several | - | WP_073293609.1 | -
Sulfur diffusion | Sulfur [extracellular space] <-> Sulfur [cytosol] | several | - | none (spontaneous) | -
Thymine transport inout via proton symport | H+ [extracellular space] + Thymine [extracellular space] <-> H+ [cytosol] + Thymine [cytosol] | several | - | - | -
L tryptophan reversible transport via proton symport | H+ [extracellular space] + L-Tryptophan [extracellular space] <-> H+ [cytosol] + L-Tryptophan [cytosol] | several | - | - | -
Tetradecanoate transport via proton symport | H+ [periplasm] + Tetradecanoate (n-C14:0) [periplasm] -> H+ [cytosol] + Tetradecanoate (n-C14:0) [cytosol] | several | - | - | -
Urate permease | H+ [extracellular space] + Urate [extracellular space] <-> H+ [cytosol] + Urate [cytosol] | several | - | - | -
L valine reversible transport via proton symport | H+ [extracellular space] + L-Valine [extracellular space] <-> H+ [cytosol] + L-Valine [cytosol] | several | - | WP_073293378.1 | -
Xanthine transport in via proton symport | H+ [extracellular space] + Xanthine [extracellular space] -> H+ [cytosol] + Xanthine [cytosol] | several | - | WP_073294317.1 | -